No description (dengxiao01/model_contorl): Arginine and proline metabolism
Organism: Aliivibrio fischeri ES114
13 reactions and 13 genes.
The model file names no subsystems; reactions are grouped by the subsystem or pathway that their identifiers have in BiGG, VMH, KEGG or MetaCyc, so a group may be only a fragment of its pathway.

- carbamoyl phosphate + L-ornithine <-> H(+) + L-citrulline + phosphate in the generic compartment 1. mnxr102137 (EC 2.1.3.3, 2.1.3.6), encoded by argF;VF_0407.
- L-aspartate + ATP + L-citrulline <-> diphosphate + N-(L-Arginino)succinate + AMP in the generic compartment 1. mnxr138060 (EC 6.3.4.5), encoded by argG;VF_2304.
- H(+) + fumarate + L-arginine <-> N-(L-Arginino)succinate in the generic compartment 1. mnxr138059 (EC 4.3.2.1), encoded by argH;VF_2303.
- NH4(+) + L-citrulline <-> L-arginine + H2O in the generic compartment 1. mnxr154721 (EC 3.5.3.15, 3.5.3.6), encoded by arcA;VF_0408.
- N(2)-succinyl-L-ornithine + CO2 + 2 NH4(+) <-> N(2)-succinyl-L-arginine + 2 H(+) + 2 H2O in the generic compartment 1. mnxr104239 (EC 2.6.1.69, 3.5.3.23), encoded by astB;VF_A0847.
- NADH + N-succinyl-L-glutamate + 2 H(+) <-> N-succinyl-L-glutamate 5-semialdehyde + NAD(+) + H2O in the generic compartment 1. mnxr104368 (EC 1.2.1.-, 1.2.1.71), encoded by astD;VF_2282.
- S-methyl-5'-thioadenosine + H2O <-> adenine + 5-(methylsulfanyl)-D-ribose in the generic compartment 1. mnxr191995 (EC 3.2.2.16, 3.2.2.9), encoded by mtnN;VF_2128.
- acetate + L-ornithine <-> N(2)-acetyl-L-ornithine + H2O in the generic compartment 1. mnxr95377 (EC 3.5.1.14, 3.5.1.16, 3.5.1.17), encoded by argE;VF_2307.
- N-acetyl-L-glutamate 5-semialdehyde + NADP(+) + phosphate <-> N-acetyl-L-glutamyl 5-phosphate + H(+) + NADPH in the generic compartment 1. mnxr95530 (EC 1.2.1.38), encoded by argC;VF_2306.
- N-acetyl-L-glutamyl 5-phosphate + ADP <-> ATP + N-acetyl-L-glutamate in the generic compartment 1. mnxr95256 (EC 2.7.2.8), encoded by argB;VF_2305.
- acetyl-CoA + L-glutamate <-> H(+) + CoA + N-acetyl-L-glutamate in the generic compartment 1. mnxr190531 (EC 2.3.1.1, 2.3.1.183, 6.3.4.16), encoded by argA;VF_0585.
- L-glutamate 5-semialdehyde + NADP(+) + phosphate <-> L-glutamyl 5-phosphate + H(+) + NADPH in the generic compartment 1. mnxr99896 (EC 1.2.1.41), encoded by proA;VF_0741.
- L-glutamyl 5-phosphate + ADP <-> ATP + L-glutamate in the generic compartment 1. mnxr100277 (EC 2.7.2.11), encoded by proB;VF_0740.